Pathway: Degradation of aromatic compounds - Polynucleobacter duraquae
KEGG pathway pdq01220
Organism: Polynucleobacter duraquae (Prokaryotes > Bacteria > Betaproteobacteria > Polynucleobacter)
Genes are placed on KEGG's reference pathway by orthology. The organism may not use every step.
Class: Pathway map

[Reactions]
- 2-Hydroxymuconate <=> gamma-Oxalocrotonate (R03966, EC 5.3.2.6). Catalysed by 4-oxalocrotonate tautomerase: CL55_00011720.
- 2-Hydroxy-5-methyl-cis,cis-muconate <=> 2-Oxo-5-methyl-cis-muconate (R05389, EC 5.3.2.6). Catalysed by 4-oxalocrotonate tautomerase: CL55_00011720.
- 2-Oxo-2,3-dihydrofuran-5-acetate => 3-Oxoadipate. 2-Oxo-2,3-dihydrofuran-5-acetate + H2O <=> 3-Oxoadipate (R02991, EC 3.1.1.24). Catalysed by 3-oxoadipate enol-lactonase: CL55_00003580.
- 2-Carboxy-2,5-dihydro-5-oxofuran-2-acetate => 2-Oxo-2,3-dihydrofuran-5-acetate. 2-Carboxy-2,5-dihydro-5-oxofuran-2-acetate <=> 2-Oxo-2,3-dihydrofuran-5-acetate + CO2 (R03470, EC 4.1.1.44). Catalysed by 4-carboxymuconolactone decarboxylase: CL55_00009140.
